Nitrogen cycle - Coraliomargarita akajimensis
KEGG pathway caa01310
Organism: Coraliomargarita akajimensis (Prokaryotes > Bacteria > Verrucomicrobiota > Coraliomargarita)
Genes are placed on KEGG's reference pathway by orthology. The organism may not use every step.
Class: Pathway map

[Dissimilatory nitrate reduction, nitrate => ammonia (module M00530, complete in this genome)]
1) Nitrate => Nitrite. Nitrite + Acceptor + H2O <=> Nitrate + Reduced acceptor (R00798, EC 1.7.99.-). Catalysed by nitrate reductase (cytochrome): Caka_0064; nitrate reductase (cytochrome), electron transfer subunit: Caka_0063. Alternatively: 2 Ferrocytochrome + Nitrate <=> 2 Ferricytochrome + Nitrite + H2O (R03071, EC 1.9.6.1). Catalysed by nitrate reductase (cytochrome): Caka_0064.
2) Nitrite => Ammonia. Ammonia + 3 NAD+ + 2 H2O <=> Nitrite + 3 NADH + 3 H+ (R00787, EC 1.7.1.15). Catalysed by nitrite reductase (NADH) large subunit: Caka_1427; nitrite reductase (NADH) small subunit: Caka_1426. Alternatively: Ammonia + 2 H2O + 6 Ferricytochrome c <=> Nitrite + 6 Ferrocytochrome c + 6 H+ (R05712, EC 1.7.2.2). Catalysed by nitrite reductase (cytochrome c-552): Nitrite reductase (cytochrome (Caka_2912); cytochrome c nitrite reductase small subunit: Caka_2913.

[Further reactions]
* Nitrogen => Ammonia. 16 ATP + Nitrogen + 8 Reduced ferredoxin + 8 H+ + 16 H2O <=> 16 Orthophosphate + 16 ADP + 8 Oxidized ferredoxin + 2 Ammonia + Hydrogen (R05185, EC 1.18.6.1). Catalysed by nitrogenase molybdenum-iron protein alpha chain: Caka_2838; nitrogenase iron protein NifH: Caka_2839; nitrogenase molybdenum-iron protein beta chain: Caka_2837.
* Nitrite => Ammonia. Ammonia + 2 H2O + 6 Oxidized ferredoxin <=> Nitrite + 6 Reduced ferredoxin + 6 H+ (R00790, EC 1.7.7.1). Catalysed by ferredoxin-nitrite reductase: Caka_0346.

[Modules complete in this genome]
* Dissimilatory nitrate reduction, nitrate => ammonia (M00530)
* Nitrogen fixation, nitrogen => ammonia (M00175)
